Cardiolipin Biosynthesis CL(14:0/18:2(9Z,12Z)/18:0/22:6(4Z,7Z,10Z,13Z,16Z,19Z)) (PW277340)

Organism: Mus musculus
Category: Metabolic
Propagated by homology from PW202839

Description:
Cardiolipin (CL) is an important component of the inner mitochondrial membrane where it constitutes about 20% of the total lipid composition. It is essential for the optimal function of numerous enzymes that are involved in mitochondrial energy metabolism (Wikipedia). Cardiolipin biosynthesis occurs mainly in the mitochondria, but there also exists an alternative synthesis route for CDP-diacylglycerol that takes place in the endoplasmic reticulum. This second route may supplement this pathway. All membrane-localized enzymes are coloured dark green in the image. First, dihydroxyacetone phosphate (or glycerone phosphate) from glycolysis is used by the cytosolic enzyme glycerol-3-phosphate dehydrogenase [NAD(+)] to synthesize sn-glycerol 3-phosphate. Second, the mitochondrial outer membrane enzyme glycerol-3-phosphate acyltransferase esterifies an acyl-group to the sn-1 position of sn-glycerol 3-phosphate to form 1-acyl-sn-glycerol 3-phosphate (lysophosphatidic acid or LPA). Third, the enzyme 1-acyl-sn-glycerol-3-phosphate acyltransferase converts LPA into phosphatidic acid (PA or 1,2-diacyl-sn-glycerol 3-phosphate) by esterifying an acyl-group to the sn-2 position of the glycerol backbone. PA is then transferred to the inner mitochondrial membrane to continue cardiolipin synthesis. Fourth, magnesium-dependent phosphatidate cytidylyltransferase catalyzes the conversion of PA into CDP-diacylglycerol. Fifth, CDP-diacylglycerol--glycerol-3-phosphate 3-phosphatidyltransferase synthesizes phosphatidylglycerophosphate (PGP). Sixth, phosphatidylglycerophosphatase and protein-tyrosine phosphatase dephosphorylates PGP to form phosphatidylglycerol (PG). Last, cardiolipin synthase catalyzes the synthesis of cardiolipin by transferring a phosphatidyl group from a second CDP-diacylglycerol to PG. It requires a divalent metal cation cofactor.

Reactions among these elements:
1. Dihydroxyacetone phosphate + NADH => Glycerol 3-phosphate + NAD; enzyme: Glycerol-3-phosphate dehydrogenase [NAD(+)], cytoplasmic (Gpd1)
2. CDP-DG(14:0/18:2(9Z,12Z)) + Glycerol 3-phosphate => PGP(14:0/18:2(9Z,12Z)) + Cytidine monophosphate; enzyme: CDP-diacylglycerol--glycerol-3-phosphate 3-phosphatidyltransferase, mitochondrial
3. Tetradecanoyl-CoA  + Glycerol 3-phosphate => Coenzyme A + LysoPA(14:0/0:0); enzyme: Glycerol-3-phosphate acyltransferase (Gpam), glycerol-3-phosphate acyltransferase
4. LysoPA(14:0/0:0) + Linoleoyl-CoA => Coenzyme A + PA(14:0/18:2(9Z,12Z)); enzyme: 1-Acyl-sn-glycerol-3-phosphate acyltransferase epsilon

Proteins:
Glycerol-3-phosphate dehydrogenase [NAD(+)], cytoplasmic (Gpd1, P13707); Glycerol-3-phosphate dehydrogenase [NAD(+)], cytoplasmic (Gpd1, Q5DTS5); 1-Acyl-sn-glycerol-3-phosphate acyltransferase epsilon (Agpat5, Q9D1E8); 1-acyl-sn-glycerol-3-phosphate acyltransferase epsilon (Agpat5, Q8CGN6); Phosphatidate cytidylyltransferase 2 (Cds2, Q99L43); Phosphatidate cytidylyltransferase 2 (Cds2, Q6NSU1); CDP-diacylglycerol--glycerol-3-phosphate 3-phosphatidyltransferase, mitochondrial (Pgs1, Q8BHF7); CDP-diacylglycerol--glycerol-3-phosphate 3-phosphatidyltransferase, mitochondrial (Pgs1, Q8R4R7); Phosphatidylglycerophosphatase and protein-tyrosine phosphatase 1 (Ptpmt1, Q66GT5); Phosphatidylglycerophosphatase and protein-tyrosine phosphatase 1 (Ptpmt1, Q9D622); Glycerol-3-phosphate acyltransferase; Cardiolipin synthase

Genes in the diagram:
Gpam, Crls1

Metabolites:
CDP-DG(14:0/18:2(9Z,12Z)); CDP-DG(18:0/22:6(4Z,7Z,10Z,13Z,16Z,19Z)); Coenzyme A; Cytidine monophosphate; Cytidine triphosphate; Dihydroxyacetone phosphate; Glycerol 3-phosphate; Hydrogen Ion; Linoleoyl-CoA; LysoPA(14:0/0:0); NAD; NADH; PA(14:0/18:2(9Z,12Z)); PG(16:0/16:0); PGP(14:0/18:2(9Z,12Z)); Phosphate; Pyrophosphate; Tetradecanoyl-CoA ; Water